Pyrimidine metabolism in Legionella pneumophila (strain Lens)
Subsystem of Path2Models BMID000000140486, a genome-scale metabolic model of Legionella pneumophila (strain Lens). It holds 70 reactions and 42 genes.
The model assigns no subsystems; reactions are grouped by the KEGG pathway of their KEGG reaction, so a group may be only a fragment of its pathway. Arrows are two-way because the pipeline did not curate directions.

1. ATP:UMP phosphotransferase, EC 2.7.4.14, 2.7.4.22, 2.7.4.25, 2.7.4.4
   UDP + ADP <-> ATP + UMP(2-)  (intracellular)
   Genes: lpl1671 or lpl1371

2. UDP phosphohydrolase, EC 3.1.3.31, 3.6.1.15, 3.6.1.22, 3.6.1.42, 3.6.1.5, 3.6.1.6, 3.6.1.9, 3.6.4.9
   UDP + H2O <-> H(+) + UMP(2-) + phosphate  (intracellular)
   Genes: lpl1000

3. UMP:diphosphate phospho-alpha-D-ribosyltransferase, EC 2.4.2.9
   uracil + 5-phosphoribosyl diphosphate <-> diphosphate(3-) + UMP(2-)  (intracellular)
   Genes: lpl2168

4. Orotidine-5'-phosphate:diphosphate phospho-alpha-D-ribosyl-transferase, EC 2.4.2.10
   orotate + 5-phosphoribosyl diphosphate <-> diphosphate(3-) + orotidine 5'-phosphate(3-)  (intracellular)
   Genes: lpl1212

5. orotidine-5'-phosphate carboxy-lyase (UMP-forming), EC 4.1.1.23
   H(+) + orotidine 5'-phosphate(3-) <-> CO(2) + UMP(2-)  (intracellular)
   Genes: lpl1376

6. ATP:uridine 5'-phosphotransferase, EC 2.7.1.48
   H(+) + ADP + UMP(2-) <-> uridine + ATP  (intracellular)
   Genes: lpl1173 or lpl1819

7. UTP:uridine 5'-phosphotransferase, EC 2.7.1.48
   2 H(+) + UDP + UMP(2-) <-> UTP (3-) + uridine  (intracellular)
   Genes: lpl1173 or lpl1819

8. GTP:uridine 5'-phosphotransferase, EC 2.7.1.48
   H(+) + uridine + GTP <-> H(+) + GDP(2-) + UMP(2-)  (intracellular)
   Genes: lpl1173 or lpl1819

9. GTP:cytidine 5'-phosphotransferase, EC 2.7.1.-, 2.7.1.48
   H(+) + cytidine + GTP <-> H(+) + GDP(2-) + CMP  (intracellular)
   Genes: lpl1173 or lpl1819

10. ITP:uridine 5'-phosphotransferase, EC 2.7.1.48
   2 H(+) + UMP(2-) + IDP <-> uridine + ITP(3-)  (intracellular)
   Genes: lpl1173 or lpl1819

11. ITP:cytidine 5'-phosphotransferase, EC 2.7.1.48
   2 H(+) + CMP + IDP <-> cytidine + ITP(3-)  (intracellular)
   Genes: lpl1173 or lpl1819

12. ATP:cytidine 5'-phosphotransferase, EC 2.7.1.-, 2.7.1.48, 2.7.1.76
   H(+) + CMP + ADP <-> ATP + cytidine  (intracellular)
   Genes: lpl1173 or lpl1819

13. UTP:cytidine 5'-phosphotransferase, EC 2.7.1.48
   2 H(+) + UDP + CMP <-> UTP (3-) + cytidine  (intracellular)
   Genes: lpl1173 or lpl1819

14. dATP:cytidine 5'-phosphotransferase, EC 2.7.1.48
   H(+) + CMP + dADP <-> dATP + cytidine  (intracellular)
   Genes: lpl1173 or lpl1819

15. dGTP:cytidine 5'-phosphotransferase, EC 2.7.1.48
   2 H(+) + CMP + dGDP <-> cytidine + dGTP(3-)  (intracellular)
   Genes: lpl1173 or lpl1819

16. dTTP:cytidine 5'-phosphotransferase, EC 2.7.1.48
   2 H(+) + dTDP + CMP <-> cytidine + dTTP(3-)  (intracellular)
   Genes: lpl1173 or lpl1819

17. dCTP:cytidine 5'-phosphotransferase, EC 2.7.1.48
   2 H(+) + CMP + dCDP <-> cytidine + dCTP(3-)  (intracellular)
   Genes: lpl1173 or lpl1819

18. dUTP:cytidine 5'-phosphotransferase, EC 2.7.1.48
   2 H(+) + CMP + dUDP <-> cytidine + dUTP(3-)  (intracellular)
   Genes: lpl1173 or lpl1819

19. Cytidine-5'-monophosphate phosphohydrolase, EC 3.1.3.1, 3.1.3.2, 3.1.3.5
   H2O + CMP <-> cytidine + phosphate  (intracellular)
   Genes: lpl1245 or lpl2604

20. Cytidine aminohydrolase, EC 3.5.4.5
   H(+) + H2O + cytidine <-> NH4(+) + uridine  (intracellular)
   Genes: lpl1606

21. CTP aminohydrolase, EC 3.5.4.13
   H(+) + H2O + CTP(3-) <-> UTP (3-) + NH4(+)  (intracellular)
   Genes: lpl2885

22. UTP:ammonia ligase (ADP-forming), EC 6.3.4.2
   2 H(+) + CTP(3-) + ADP + phosphate <-> UTP (3-) + NH4(+) + ATP  (intracellular)
   Genes: lpl1190

23. dCTP aminohydrolase, EC 3.5.4.13, 3.5.4.14
   H(+) + H2O + dCTP(3-) <-> NH4(+) + dUTP(3-)  (intracellular)
   Genes: lpl2885

24. dUTP:uridine 5'-phosphotransferase, EC 2.7.1.48
   2 H(+) + dUDP + UMP(2-) <-> uridine + dUTP(3-)  (intracellular)
   Genes: lpl1173 or lpl1819

25. dUTP nucleotidohydrolase, EC 3.6.1.19, 3.6.1.23
   H2O + dUTP(3-) <-> H(+) + diphosphate(3-) + dUMP  (intracellular)
   Genes: lpl2407 or lpl2404

26. ATP:dUMP phosphotransferase, EC 2.7.4.14, 2.7.4.22, 2.7.4.25, 2.7.4.4, 2.7.4.9, 2.7.4.-
   dUDP + ADP <-> dUMP + ATP  (intracellular)
   Genes: lpl1350

27. ATP:deoxyuridine 5'-phosphotransferase, EC 2.7.1.21, 2.7.1.76
   H(+) + dUMP + ADP <-> ATP + 2'-deoxyuridine  (intracellular)
   Genes: lpl0673

28. Deoxycytidine aminohydrolase, EC 3.5.4.14, 3.5.4.5
   H(+) + H2O + 2'-deoxycytidine <-> NH4(+) + 2'-deoxyuridine  (intracellular)
   Genes: lpl1606

29. 5,10-Methylenetetrahydrofolate:dUMP C-methyltransferase, EC 2.1.1.45
   (6R)-5,10-methylenetetrahydrofolate + dUMP <-> dTMP + dihydrofolate(2-)  (intracellular)
   Genes: lpl2781

30. ATP:dTMP phosphotransferase, EC 2.7.4.12, 2.7.4.9
   dTDP + ADP <-> dTMP + ATP  (intracellular)
   Genes: lpl1350

31. dTDP phosphohydrolase, EC 3.1.3.2, 3.6.1.15, 3.6.1.5
   dTDP + H2O <-> H(+) + dTMP + phosphate  (intracellular)
   Genes: lpl1000

32. Thymidylate 5'-phosphohydrolase, EC 3.1.3.35, 3.1.3.5
   H2O + dTMP <-> thymidine + phosphate  (intracellular)
   Genes: lpl1245 or lpl2604

33. ATP:thymidine 5'-phosphotransferase, EC 2.7.1.21
   H(+) + dTMP + ADP <-> ATP + thymidine  (intracellular)
   Genes: lpl0673

34. UTP:RNA uridylyltransferase, EC 2.7.7.48, 2.7.7.52, 2.7.7.6
   diphosphate(3-) + A 3'-phosphopolynucleotide <-> UTP (3-) + A 3'-phosphopolynucleotide  (intracellular)
   Genes: lpl0362 or lpl0363 or lpl0395 or lpl1986

35. polyribonucleotide:phosphate uridylyltransferase, EC 2.7.7.8
   UDP + A 3'-phosphopolynucleotide <-> A 3'-phosphopolynucleotide + phosphate  (intracellular)
   Genes: lpl2685

36. CTP:RNA cytidylyltransferase (DNA-directed), EC 2.7.7.48, 2.7.7.6
   A 3'-phosphopolynucleotide + CTP(3-) <-> diphosphate(3-) + A 3'-phosphopolynucleotide  (intracellular)
   Genes: lpl0362 or lpl0363 or lpl0395 or lpl1986

37. polyribonucleotide:phosphate cytidylyltransferase, EC 2.7.7.8
   CDP + A 3'-phosphopolynucleotide <-> A 3'-phosphopolynucleotide + phosphate  (intracellular)
   Genes: lpl2685

38. Deoxycytidine triphosphate:DNA deoxynucleotidyltransferase (DNA-directed), EC 2.7.7.7
   diphosphate(3-) + DNA <-> dCTP(3-) + DNA  (intracellular)
   Genes: lpl0002 or lpl0099 or lpl0991 or lpl1299 or lpl1335 or lpl1351 or lpl2557 or lpl2671

39. dCTP:uridine 5'-phosphotransferase, EC 2.7.1.48
   2 H(+) + dCDP + UMP(2-) <-> uridine + dCTP(3-)  (intracellular)
   Genes: lpl1173 or lpl1819

40. ATP:dCDP phosphotransferase, EC 2.7.4.6
   H(+) + ATP + dCDP <-> dCTP(3-) + ADP  (intracellular)
   Genes: lpl1478

41. dATP:uridine 5'-phosphotransferase, EC 2.7.1.48
   H(+) + dADP + UMP(2-) <-> dATP + uridine  (intracellular)
   Genes: lpl1173 or lpl1819

42. dGTP:uridine 5'-phosphotransferase, EC 2.7.1.48
   2 H(+) + dGDP + UMP(2-) <-> uridine + dGTP(3-)  (intracellular)
   Genes: lpl1173 or lpl1819

43. dTTP:uridine 5'-phosphotransferase, EC 2.7.1.48
   2 H(+) + dTDP + UMP(2-) <-> uridine + dTTP(3-)  (intracellular)
   Genes: lpl1173 or lpl1819

44. deoxythymidine triphosphate:DNA deoxynucleotidyltransferase (DNA-directed), EC 2.7.7.7
   diphosphate(3-) + DNA <-> dTTP(3-) + DNA  (intracellular)
   Genes: lpl0002 or lpl0099 or lpl0991 or lpl1299 or lpl1335 or lpl1351 or lpl2557 or lpl2671

45. ATP:dTDP phosphotransferase, EC 2.7.4.6
   H(+) + dTDP + ATP <-> dTTP(3-) + ADP  (intracellular)
   Genes: lpl1478

46. dTTP nucleotidohydrolase, EC 3.6.1.15, 3.6.1.39, 3.6.1.5
   H2O + dTTP(3-) <-> H(+) + dTDP + phosphate  (intracellular)
   Genes: lpl1000

47. Uridine 5'-monophosphate phosphohydrolase, EC 3.1.3.1, 3.1.3.2, 3.1.3.25, 3.1.3.31, 3.1.3.5, 3.1.4.16
   H2O + UMP(2-) <-> uridine + phosphate  (intracellular)
   Genes: lpl1245 or lpl2604

48. Uridine:phosphate alpha-D-ribosyltransferase, EC 2.4.2.2, 2.4.2.3
   uridine + phosphate <-> uracil + alpha-D-ribose 1-phosphate(2-)  (intracellular)
   Genes: lpl1367

49. uracil hydro-lyase (adding D-ribose 5-phosphate;pseudouridine-5'-phosphate-forming), EC 3.2.-.-, 4.2.1.70
   H2O + pseudouridine 5'-phosphate(2-) <-> uracil + D-ribose 5-phosphate  (intracellular)
   Genes: lpl1892

50. Uridine triphosphate pyrophosphohydrolase, EC 3.1.3.31, 3.1.4.1, 3.6.1.19, 3.6.1.23, 3.6.1.8, 3.6.1.9
   H(+) + diphosphate(3-) + UMP(2-) <-> UTP (3-) + H2O  (intracellular)
   Genes: lpl2404

51. ATP:UDP phosphotransferase, EC 2.7.4.6
   H(+) + UDP + ATP <-> UTP (3-) + ADP  (intracellular)
   Genes: lpl1478

52. UTP:L-glutamine amido-ligase (ADP-forming), EC 6.3.4.2
   2 H(+) + CTP(3-) + ADP + L-glutamate + phosphate <-> UTP (3-) + H2O + ATP + L-glutamine zwitterion  (intracellular)
   Genes: lpl1190

53. hydrogen-carbonate:L-glutamine amido-ligase (ADP-forming, carbamate-phosphorylating), EC 6.3.5.5
   H2O + 2 ATP + L-glutamine zwitterion + bicarbonate <-> 2 H(+) + carbamoyl phosphate(2-) + 2 ADP + L-glutamate + phosphate  (intracellular)
   Genes: lpl2000 or lpl2550

54. carbamoyl-phosphate:L-aspartate carbamoyltransferase, EC 2.1.3.2
   H(+) + N-carbamoyl-L-aspartate(2-) + phosphate <-> carbamoyl phosphate(2-) + L-aspartate(1-)  (intracellular)
   Genes: lpl0622

55. UTP phosphohydrolase, EC 3.1.3.31, 3.1.3.8, 3.6.1.15, 3.6.1.28, 3.6.1.3, 3.6.1.39, 3.6.1.5, 3.6.1.6, 3.6.1.9, 3.6.3.44, 3.6.4.1, 3.6.4.12, 3.6.4.13, 3.6.4.2, 3.6.4.8, 3.6.4.9
   H(+) + H(+) + UDP + phosphate <-> UTP (3-) + H2O  (intracellular)
   Genes: lpl1000

56. ATP:dUDP phosphotransferase, EC 2.7.4.6
   H(+) + ATP + dUDP <-> dUTP(3-) + ADP  (intracellular)
   Genes: lpl1478

57. (S)-dihydroorotate:fumarate oxidoreductase, EC 1.3.98.1
   orotate + succinate(2-) <-> (S)-dihydroorotate + fumarate(2-)  (intracellular)
   Genes: lpl1785

58. (S)-dihydroorotate amidohydrolase, EC 3.5.2.3
   H2O + (S)-dihydroorotate <-> H(+) + N-carbamoyl-L-aspartate(2-)  (intracellular)
   Genes: lpl2893

59. (S)-dihydroorotate:quinone oxidoreductase, EC 1.3.5.2
   orotate + a quinol <-> a quinone + (S)-dihydroorotate  (intracellular)
   Genes: lpl1785

60. (S)-dihydroorotate:NAD+ oxidoreductase, EC 1.3.1.14, 1.3.3.2, 1.3.99.11
   H(+) + NADH(2-) + orotate <-> (S)-dihydroorotate + NAD(+)  (intracellular)
   Genes: lpl1785

61. 2'-Deoxyuridine 5'-diphosphate:oxidized-thioredoxin 2'-oxidoreductase, EC 1.17.4.1
   thioredoxin + UDP <-> thioredoxin disulfide + H2O + dUDP  (intracellular)
   Genes: lpl1738 or lpl1739

62. NADPH:oxidized-thioredoxin oxidoreductase, EC 1.6.4.5, 1.8.1.9
   H(+) + thioredoxin disulfide + NADPH <-> thioredoxin + NADP(+)  (intracellular)
   Genes: lpl1731

63. 2'-Deoxycytidine diphosphate:oxidized-thioredoxin 2'-oxidoreductase, EC 1.17.4.1
   thioredoxin + CDP <-> thioredoxin disulfide + H2O + dCDP  (intracellular)
   Genes: lpl1738 or lpl1739

64. ATP:dCMP phosphotransferase, EC 2.7.4.14, 2.7.4.25, 2.7.4.-
   dCDP + ADP <-> dCMP(2-) + ATP  (intracellular)
   Genes: lpl1371

65. 2'-Deoxycytidine 5'-monophosphate phosphohydrolase, EC 3.1.3.-, 3.1.3.5
   H2O + dCMP(2-) <-> 2'-deoxycytidine + phosphate  (intracellular)
   Genes: lpl1245 or lpl2604

66. dCDP nucleotidohydrolase, EC 3.6.1.12, 3.6.1.15, 3.6.1.19, 3.6.1.6, 3.6.1.9
   H2O + dCDP <-> H(+) + dCMP(2-) + phosphate  (intracellular)
   Genes: lpl1371

67. CTP phosphohydrolase, EC 3.1.3.2, 3.1.3.8, 3.1.4.16, 3.1.4.37, 3.6.1.15, 3.6.1.28, 3.6.1.3, 3.6.1.5, 3.6.1.6, 3.6.1.9, 3.6.3.44, 3.6.4.1, 3.6.4.12, 3.6.4.13, 3.6.4.2, 3.6.4.8, 3.6.4.9
   H2O + CTP(3-) <-> H(+) + CDP + phosphate  (intracellular)
   Genes: lpl1000

68. ATP:CDP phosphotransferase, EC 2.7.4.3, 2.7.4.6
   H(+) + CDP + ATP <-> CTP(3-) + ADP  (intracellular)
   Genes: lpl1478

69. CDP phosphohydrolase, EC 3.1.3.2, 3.1.3.31, 3.1.4.16, 3.1.4.37, 3.6.1.15, 3.6.1.5, 3.6.1.6, 3.6.1.9, 3.6.4.9
   H2O + CDP <-> H(+) + CMP + phosphate  (intracellular)
   Genes: lpl1000

70. ATP:CMP phosphotransferase, EC 2.7.4.14, 2.7.4.25, 2.7.4.3
   CDP + ADP <-> ATP + CMP  (intracellular)
   Genes: lpl1371